pairedModel_1A01_Kbase.sbml_3B05_Kbase (ashi198/FBA_analysis): Reactions with no subsystem (part 3 of 9)
Organism: an organism or community that the file does not name
2232 reactions.

reaction | equation | compartment | EC | gene rule | PMID
Hexanoyl CoA acceptor 2 3 oxidoreductase | H plus + FAD + Hexanoyl CoA <-> FADH2 + 2E Hexenoyl CoA | cytosol_0 | - | - | -
S Hydroxyhexanoyl CoA hydro lyase | S Hydroxyhexanoyl CoA <-> H2O + 2E Hexenoyl CoA | cytosol_0 | - | - | -
L Proline NAD plus 5 oxidoreductase | NAD + L Proline <-> 2 H plus + NADH + 1 Pyrroline 5 carboxylate | cytosol_0 | - | - | -
10 Formyltetrahydrofolate 5 phosphoribosylglycinamide formyltransferase | 10 Formyltetrahydrofolate + GAR <-> H plus + Tetrahydrofolate + N Formyl GAR | cytosol_0 | - | - | -
isoheptadecanoyl phosphatidylserine decarboxylase | 2 H plus + Diisoheptadecanoylphosphatidylserine -> CO2 + Diisoheptadecanoylphosphatidylethanolamine | cytosol_0 | - | - | -
3 Hydroxytetradecanoly acyl carrier protein UDP N acetyl glucosamine 3 O 3 hydroxytetradecanoyltransferase | H plus + UDP N acetylglucosamine + HMA -> ACP + UDP 3 O beta hydroxymyristoyl N acetylglucosamine | cytosol_0 | - | - | -
Deoxyadenosine aminohydrolase | H plus + H2O + Deoxyadenosine -> NH3 + Deoxyinosine | cytosol_0 | - | - | -
Deoxyinosine orthophosphate ribosyltransferase | Phosphate + Deoxyinosine <-> HYXN + deoxyribose 1 phosphate | cytosol_0 | - | - | -
inosine phosphate alpha D ribosyltransferase | Phosphate + Inosine <-> HYXN + Ribose 1 phosphate | cytosol_0 | - | - | -
Adenosine phosphate alpha D ribosyltransferase | Phosphate + Adenosine <-> Ribose 1 phosphate + Adenine | cytosol_0 | - | - | -
Deoxyadenosine orthophosphate ribosyltransferase | Phosphate + Deoxyadenosine <-> Adenine + deoxyribose 1 phosphate | cytosol_0 | - | - | -
deoxyuridine orthophosphate 2 deoxy D ribosyltransferase | Phosphate + Deoxyuridine <-> Uracil + deoxyribose 1 phosphate | cytosol_0 | - | - | -
Uridine phosphate alpha D ribosyltransferase | Phosphate + Uridine <-> Ribose 1 phosphate + Uracil | cytosol_0 | - | - | -
Xanthosine orthophosphate ribosyltransferase | Phosphate + Xanthosine <-> Ribose 1 phosphate + XAN | cytosol_0 | - | - | -
XMP pyrophosphate phosphoribosyltransferase | PRPP + XAN -> PPi + H plus + XMP | cytosol_0 | - | - | -
R08557 | NAD + Choline <-> H plus + Betaine aldehyde + NADH | cytosol_0 | - | - | -
S 1 pyrroline 5 carboxylate NADP plus oxidoreductase | 2 H2O + NADP + 1 Pyrroline 5 carboxylate <-> H plus + L Glutamate + NADPH | cytosol_0 | - | - | -
glutamate racemase | L Glutamate <-> D Glutamate | cytosol_0 | - | - | -
UDP N acetylmuramoyl L alanine D glutamate ligaseADP forming | ATP + UDP N acetylmuramoyl L alanine + D Glutamate -> H plus + ADP + Phosphate + UDP N acetylmuramoyl L alanyl D glutamate | cytosol_0 | - | - | -
ATP GMP phosphotransferase | H plus + ATP + GMP <-> ADP + GDP | cytosol_0 | - | - | -
N acetyl L glutamate 5 semialdehyde NADP plus 5 oxidoreductase phosphrylating | H plus + NADPH + n acetylglutamyl phosphate -> Phosphate + NADP + 2 Acetamido 5 oxopentanoate | cytosol_0 | - | - | -
Propane 1 3 diol NAD plus 1 oxidoreductase | H plus + NADH + Propanal <-> NAD + Optal | cytosol_0 | - | - | -
urea 1 carboxylate amidohydrolase | 3 H plus + H2O + Allophanate -> 2 CO2 + 2 NH3 | cytosol_0 | - | - | -
1 2 Carboxyphenylamino 1 deoxy D ribulose 5 phosphate carboxy lyasecyclizing | H plus + 1 2 carboxyphenylamino 1 deoxyribulose 5 phosphate -> H2O + CO2 + Indoleglycerol phosphate | cytosol_0 | - | - | -
1S 2R 1 C indol 3 ylglycerol 3 phosphate D glyceraldehyde 3 phosphate lyase | Indoleglycerol phosphate <-> Glyceraldehyde3 phosphate + indol | cytosol_0 | - | - | -
D Fructose 6 phosphate D glyceraldehyde 3 phosphate glycolaldehyde transferase | D fructose 6 phosphate + Glyceraldehyde3 phosphate <-> D Erythrose4 phosphate + D Xylulose5 phosphate | cytosol_0 | - | - | -
D Ribulose 5 phosphate 3 epimerase | D Ribulose5 phosphate <-> D Xylulose5 phosphate | cytosol_0 | - | - | -
Sedoheptulose 7 phosphate D glyceraldehyde 3 phosphate glycolaldehyde transferase | Glyceraldehyde3 phosphate + Sedoheptulose7 phosphate <-> ribose 5 phosphate + D Xylulose5 phosphate | cytosol_0 | - | - | -
D ribose 5 phosphate aldose ketose isomerase | ribose 5 phosphate <-> D Ribulose5 phosphate | cytosol_0 | - | - | -
D ribulose 5 phosphate formate lyase L 3 4 dihydroxybutan 2 one 4 phosphate forming | D Ribulose5 phosphate -> H plus + Formate + 3 4 dihydroxy 2 butanone4 phosphate | cytosol_0 | - | - | -
4 amino 2 methyl 5 phosphomethylpyrimidine synthetase | H2O + NAD + AIR <-> 4 H plus + NADH + 2 Formate + 4 Amino 5 phosphomethyl 2 methylpyrimidine | cytosol_0 | - | - | -
glycinamide ribonucleotide transformylase | ATP + Formate + GAR -> H plus + ADP + Phosphate + N Formyl GAR | cytosol_0 | - | - | -
pyruvate 2 oxobutanoate acetaldehydetransferase decarboxylating | H plus + Pyruvate + 2 Oxobutyrate -> CO2 + 2 Aceto 2 hydroxybutanoate | cytosol_0 | - | - | -
Lysophospholipase L1 2 acylglycerophosphoglycerol n C18 1 periplasm | H2O + 1 Acyl sn glycero 3 phosphoglycerol octadec 11 enoyl <-> H plus + octadecenoate + Glycerophosphoglycerol | cytosol_0 | - | - | -
N R 4 Phosphopantothenoyl L cysteine carboxy lyase | H plus + R 4 Phosphopantothenoyl L cysteine -> CO2 + Phosphopantetheine | cytosol_0 | - | - | -
ATP pantetheine 4 phosphate adenylyltransferase | ATP + Phosphopantetheine -> PPi + Dephospho CoA | cytosol_0 | - | - | -
ATP dephospho CoA 3 phosphotransferase | ATP + Dephospho CoA -> H plus + ADP + CoA | cytosol_0 | - | - | -
L glutamate semialdehyde NADP plus oxidoreductaseL glutamyl tRNAGlu forming | H plus + NADPH + L Glutamyl tRNA Glu <-> NADP + tRNA Glu + L Glutamate1 semialdehyde | cytosol_0 | - | - | -
S 4 Amino 5 oxopentanoate 4 5 aminomutase | 5 Aminolevulinate <-> L Glutamate1 semialdehyde | cytosol_0 | - | - | -
Adenosine aminohydrolase | H plus + Adenosine + H2O -> Inosine + NH3 | cytosol_0 | - | - | -
ATP inosine 5 phosphotransferase | ATP + Inosine -> H plus + ADP + IMP | cytosol_0 | - | - | -
CMP 3 deoxy D manno oct 2 ulosonate lipid IVA 3 deoxy D manno oct 2 ulosonate transferase | Lipid IVA + CMP KDO <-> H plus + CMP + KDO lipid IVA | cytosol_0 | - | - | -
Lysophospholipase L1 2 acylglycerophosphotidate n C14 0 periplasm | H2O + 1 tetradecanoyl sn glycerol 3 phosphate <-> H plus + Glycerol 3 phosphate + Myristic acid | cytosol_0 | - | - | -
ATP dTMP phosphotransferase | H plus + ATP + dTMP <-> ADP + dTDP | cytosol_0 | - | - | -
ATP dTDP phosphotransferase | ATP + dTDP <-> ADP + TTP | cytosol_0 | - | - | -
NAD kinase dTTP | NAD + TTP -> H plus + NADP + dTDP | cytosol_0 | - | - | -
3R 3 Hydroxybutanoyl acyl carrier protein hydro lyase | R 3 Hydroxydecanoyl acyl carrier protein <-> H plus + H2O + 2E Decenoyl acp | cytosol_0 | - | - | -
2 3 Dihydroxy 3 methylbutanoate NADP plus oxidoreductase isomerizing | H plus + NADPH + ALCTT <-> NADP + 2 3 Dihydroxy isovalerate | cytosol_0 | - | - | -
2 3 Dihydroxy 3 methylbutanoate hydro lyase | 2 3 Dihydroxy isovalerate -> H2O + 3 Methyl 2 oxobutanoate | cytosol_0 | - | - | -
acetyl CoA 3 methyl 2 oxobutanoate C acetyltransferase thioester hydrolysing carboxymethyl forming | Acetyl CoA + H2O + 3 Methyl 2 oxobutanoate -> H plus + CoA + 2 Isopropylmalate | cytosol_0 | - | - | -
salicylate NADH oxygen oxidoreductase 1 hydroxylating decarboxylating | 2 H plus + NADH + O2 + 4 Hydroxymethylsalicylate -> H2O + CO2 + NAD + 4 Hydroxymethylcatechol | cytosol_0 | - | - | -
2 3 4 5 Tetrahydrodipicolinate NADP plus oxidoreductase | NADP + tetrahydrodipicolinate <-> H plus + NADPH + Dihydrodipicolinate | cytosol_0 | - | - | -
ITP uridine 5 phosphotransferase | Uridine + ITP <-> H plus + UMP + IDP | cytosol_0 | - | - | -
Lysophospholipase L2 2 acylglycerophosphoglycerol n C16 1 | H2O + 2 Acyl sn glycero 3 phosphoglycerol hexadec 9 enoyl <-> H plus + hexadecenoate + Glycerophosphoglycerol | cytosol_0 | - | - | -
5 6 7 8 tetrahydrofolate NADP plus oxidoreductase | NADP + Tetrahydrofolate <-> H plus + NADPH + Dihydrofolate | cytosol_0 | - | - | -
3 oxo glutaryl acp methyl ester reductase | H plus + NADPH + 3 Ketoglutaryl ACP methyl ester <-> NADP + 3 Hydroxyglutaryl ACP methyl ester | cytosol_0 | - | - | -
RXN 11477c | 3 Hydroxyglutaryl ACP methyl ester -> H2O + Enoylglutaryl ACP methyl esters | cytosol_0 | - | - | -
RXN 11478c | H plus + NADPH + Enoylglutaryl ACP methyl esters <-> NADP + Glutaryl ACP methyl esters | cytosol_0 | - | - | -
RXN 11479c | Malonyl acyl carrierprotein + Glutaryl ACP methyl esters -> CO2 + ACP + 3 Ketopimeloyl ACP methyl esters | cytosol_0 | - | - | -
3 oxo pimeloyl acp methyl ester reductase | H plus + NADPH + 3 Ketopimeloyl ACP methyl esters <-> NADP + 3 hydroxypimeloyl ACP methyl esters | cytosol_0 | - | - | -
RXN 11481c | 3 hydroxypimeloyl ACP methyl esters -> H2O + Enoylpimeloyl ACP methyl esters | cytosol_0 | - | - | -
RXN 11482c | H plus + NADPH + Enoylpimeloyl ACP methyl esters <-> NADP + Pimelyl acyl carrier protein methyl ester | cytosol_0 | - | - | -
pimelyl acyl carrier protein methyl ester hydrolase | H2O + Pimelyl acyl carrier protein methyl ester <-> Methanol + Pimelyl acyl carrier protein | cytosol_0 | - | - | -
rxn41896 | H2O + Precursor Z + 2 Thiocarboxylated MPT synthases <-> 4 H plus + Molybdopterin + 2 Thi S | cytosol_0 | - | - | -
rxn45425 | GTP + S Adenosyl L methionine + Donor H2 <-> H plus + L Methionine + 5 Deoxyadenosine + Acceptor + 8S 3 8 cyclo 7 8 dihydroguanosine 5 triphosphate | cytosol_0 | - | - | -
thiC gene name | S Adenosyl L methionine + AIR <-> H plus + Formate + L Methionine + 5 Deoxyadenosine + 4 Amino 5 phosphomethyl 2 methylpyrimidine + CO | cytosol_0 | - | - | -
L aspartate 4 semialdehyde hydro lyase adding pyruvate and cyclizing 2S 4S 4 hydroxy 2 3 4 5 tetrahydrodipicolinate forming | Pyruvate + L Aspartate4 semialdehyde <-> H plus + H2O + 2S 4S 4 Hydroxy 2 3 4 5 tetrahydrodipicolinate | cytosol_0 | - | - | -
rxn41287 | O2 + FMNH2 <-> H plus + D Erythrose4 phosphate + Dimethylbenzimidazole + dialurate | cytosol_0 | - | - | -
2 3 4 5 tetrahydrodipicolinate NADP plus 4 oxidoreductase | H2O + NADP + tetrahydrodipicolinate <-> H plus + NADPH + 2S 4S 4 Hydroxy 2 3 4 5 tetrahydrodipicolinate | cytosol_0 | - | - | -
4 amino 5 aminomethyl 2 methylpyrimidine aminohydrolase | H plus + H2O + 4 Amino 5 aminomethyl 2 methylpyrimidine <-> NH3 + Toxopyrimidine | cytosol_0 | - | - | -
ATP 4 amino 5 hydroxymethyl 2 methylpyrimidine 5 phosphotransferase | ATP + Toxopyrimidine -> H plus + ADP + 4 Amino 5 phosphomethyl 2 methylpyrimidine | cytosol_0 | - | - | -
adenylyl molybdopterin molybdate molybdate transferase AMP forming | H plus + Molybdate + Adenylated molybdopterin -> H2O + AMP + Molybdoenzyme molybdenum cofactor | cytosol_0 | - | - | -
MobA | GTP + Molybdoenzyme molybdenum cofactor <-> PPi + MGD | cytosol_0 | - | - | -
rxn41683 | H plus + Molybdopterin + Molybdoenzyme molybdenum cofactor <-> H2O + bismolybdenum cofactor | cytosol_0 | - | - | -
rxn44539 | 2 GTP + bismolybdenum cofactor <-> 2 PPi + MoDtpp mGDP2 | cytosol_0 | - | - | -
carboxyspermidine carboxy lyase spermidine forming | H plus + Carboxyspermidine -> CO2 + Spermidine | cytosol_0 | - | - | -
2 5 diamino 6 ribitylamino 43H pyrimidinone 5 phosphate deaminase | H plus + H2O + 2 5 diamino 6 ribitylamino 43H pyrimidinone 5 phosphate -> NH3 + 5 Amino 6 5 phosphoribitylaminouracil | cytosol_0 | - | - | -
2 3 4 5 tetrahydrodipicolinate NAD plus 4 oxidoreductase | H2O + NAD + tetrahydrodipicolinate <-> H plus + NADH + 2S 4S 4 Hydroxy 2 3 4 5 tetrahydrodipicolinate | cytosol_0 | - | - | -
carboxyspermidine NADP plus oxidoreductase | H plus + NADPH + L Aspartate4 semialdehyde + Putrescine <-> H2O + NADP + Carboxyspermidine | cytosol_0 | - | - | -
RXN 6201x | H plus + 5 Hydroxy 2 oxo 4 ureido 2 5 dihydro 1H imidazole 5 carboxylate -> CO2 + S plus Allantoin | cytosol_0 | - | - | -
7 aminomethyl 7 carbaguanine NADP plus oxidoreductase | 2 NADP + Base Q <-> 3 H plus + 2 NADPH + 7 Cyano 7 deazaguanine | cytosol_0 | - | - | -
S methyl 5 thioadenosine amidohydrolase | H plus + H2O + 5 Methylthioadenosine -> NH3 + 5 S Methyl 5 thioinosine | cytosol_0 | - | - | -
O Succinyl L homoserine succinate lyase adding cysteine | L Cysteine + O Succinyl L homoserine <-> H plus + Succinate + L Cystathionine | cytosol_0 | - | - | -
N Succinyl LL 2 6 diaminoheptanedioate amidohydrolase | H2O + N Succinyl L 2 6 diaminopimelate <-> Succinate + LL 2 6 Diaminopimelate | cytosol_0 | - | - | -
LL 2 6 Diaminoheptanedioate 2 epimerase | LL 2 6 Diaminopimelate <-> meso 2 6 Diaminopimelate | cytosol_0 | - | - | -
UDP N acetylmuramoyl L alanyl D glutamate L meso 2 6 diaminoheptanedioate gamma ligase ADP forming | ATP + meso 2 6 Diaminopimelate + UDP N acetylmuramoyl L alanyl D glutamate -> H plus + ADP + Phosphate + UDP N acetylmuramoyl L alanyl D gamma glutamyl meso 2 6 diaminopimelate | cytosol_0 | - | - | -
rxn43581 | H2O + 1 Hydroxy 2 methyl 2 butenyl 4 diphosphate + Oxidized flavodoxins <-> 2 H plus + 2 C methyl D erythritol2 4 cyclodiphosphate + Reduced flavodoxins | cytosol_0 | - | - | -
cyclic bis3 5diguanylate 3 guanylylhydrolase | H2O + cdiGMP <-> H plus + 5 Phosphoguanylyl3 5guanosine | cytosol_0 | - | - | -
rhamnosyltransferase I LPS core biosynthesis | 4 H plus + dTDP rhamnose + kdo phospho heptosyl phospho heptosyl heptosyl kdo2 lipidA -> dTDP + inner core oligosaccharide lipid A | cytosol_0 | - | - | -
glucosyltransferase I LPS core synthesis | UDP glucose + inner core oligosaccharide lipid A -> 4 H plus + UDP + glucosyl inner core oligosaccharide lipid A | cytosol_0 | - | - | -
dTDP 6 deoxy L mannose NADP plus 4 oxidoreductase | H plus + NADPH + dTDP 4 oxo L rhamnose -> NADP + dTDP rhamnose | cytosol_0 | - | - | -
galactosyltransferase I LPS core synthesis | UDP glucose + glucosyl inner core oligosaccharide lipid A -> UDP + galactosyl glucosyl inner core oligosaccharide lipid A | cytosol_0 | - | - | -
glucosyltransferase II LPS core synthesis | UDP glucose + galactosyl glucosyl inner core oligosaccharide lipid A -> UDP + glucosyl galactosyl glucosyl inner core oligosaccharide lipid A | cytosol_0 | - | - | -
glucosyltransferase III LPS core synthesis | UDP glucose + glucosyl galactosyl glucosyl inner core oligosaccharide lipid A -> UDP + glucosyl glucosyl galactosyl glucosyl inner core oligosaccharide lipid A | cytosol_0 | - | - | -
heptosyltransferase IV LPS core synthesis | ADP L glycero D manno heptose + glucosyl glucosyl galactosyl glucosyl inner core oligosaccharide lipid A -> ADP + core oligosaccharide lipid A | cytosol_0 | - | - | -
2 Phospho 4 cytidine 5 diphospho 2 C methyl D erythritol CMP lyase cyclizing | 2 phospho 4 cytidine5 diphospho 2 C methyl D erythritol <-> CMP + 2 C methyl D erythritol2 4 cyclodiphosphate | cytosol_0 | - | - | -
GcpE protein nuclear gene for chloroplast product | 2 C methyl D erythritol2 4 cyclodiphosphate + Protein dithiol -> H2O + 1 Hydroxy 2 methyl 2 butenyl 4 diphosphate + Protein disulfide | cytosol_0 | - | - | -
UDP N acetylmuramoyl L alanyl D glutamyl meso 2 6 diaminoheptanedioate D alanyl D alanine ligaseADP forming | ATP + UDP N acetylmuramoyl L alanyl D gamma glutamyl meso 2 6 diaminopimelate + Ala -> H plus + ADP + Phosphate + UDP N acetylmuramoyl L alanyl D glutamyl 6 carboxy L lysyl D alanyl D alanine | cytosol_0 | - | - | -
UDP N acetylmuramoyl L alanyl gamma D glutamyl meso 2 6 diaminopimeloyl D alanyl D alanine undecaprenyl phosphate phospho N acetylmuramoyl pentapeptide transferase | Undecaprenylphosphate + UDP N acetylmuramoyl L alanyl D glutamyl 6 carboxy L lysyl D alanyl D alanine <-> Undecaprenyl diphospho N acetylmuramoyl L alanyl D glutamyl meso 2 6 diaminopimeloyl D alanyl D alanine + UMP | cytosol_0 | - | - | -
UDPMurAcoyl L Ala D gamma Glu L Lys D Ala D Ala undecaprenyl phosphate phospho N acetylmuramoyl pentapeptide transferase | Undecaprenylphosphate + UDPMurAcoyl L Ala D gamma Glu L Lys D Ala D Ala <-> UMP + MurAcoyl L Ala D gamma Glu L Lys D Ala D Ala diphospho undecaprenol | cytosol_0 | - | - | -
Uridine 5 monophosphate phosphohydrolase | H2O + UMP -> Phosphate + Uridine | cytosol_0 | - | - | -
UTP uridine 5 phosphotransferase | Uridine + UTP -> H plus + UDP + UMP | cytosol_0 | - | - | -
UDP N acetyl D glucosamine undecaprenyl phosphate N acetyl D glucosamine phosphotransferase | UDP N acetylglucosamine + Undecaprenylphosphate <-> UMP + Undecaprenyl diphospho N acetyl glucosamine | cytosol_0 | - | - | -
GTP uridine 5 phosphotransferase | GTP + Uridine -> H plus + GDP + UMP | cytosol_0 | - | - | -
ATP uridine 5 phosphotransferase | ATP + Uridine -> H plus + ADP + UMP | cytosol_0 | - | - | -
UDP N acetyl D glucosamine N acetyl alpha D muramyloyl L Ala gamma D Glu L Lys D Ala D Ala diphosphoundecaprenol 4 beta N acetylglucosaminlytransferase | UDP N acetylglucosamine + MurAcoyl L Ala D gamma Glu L Lys D Ala D Ala diphospho undecaprenol <-> UDP + Undecaprenyl diphospho N acetylmuramoyl N acetylglucosamine L alanyl gamma D glutamyl L lysyl D alanyl D alanine | cytosol_0 | - | - | -
Undecaprenyl diphospho N acetylmuramoyl N acetylglucosamine L alanyl gamma D glutamyl L lysyl D alanyl D alanine ammonia ligase ADP forming | ATP + NH3 + Undecaprenyl diphospho N acetylmuramoyl N acetylglucosamine L alanyl gamma D glutamyl L lysyl D alanyl D alanine -> H plus + ADP + Phosphate + Undecaprenyl diphospho N acetylmuramoyl N acetylglucosamine L alanyl D isoglutaminyl L lysyl D alanyl D alanine | cytosol_0 | - | - | -
UDP N acetyl D glucosamine undecaprenyl diphospho N acetylmuramoyl L alanyl gamma D glutamyl meso 2 6 diaminopimeloyl D alanyl D alanine 4 beta N acetylglucosaminlytransferase | UDP N acetylglucosamine + Undecaprenyl diphospho N acetylmuramoyl L alanyl D glutamyl meso 2 6 diaminopimeloyl D alanyl D alanine <-> UDP + Undecaprenyl diphospho N acetylmuramoyl N acetylglucosamine L ala D glu meso 2 6 diaminopimeloyl D ala D ala | cytosol_0 | - | - | -
Undecaprenyl diphospho N acetylmuramoyl N acetylglucosamine | ATP + Undecaprenyl diphospho N acetylmuramoyl N acetylglucosamine L ala D glu meso 2 6 diaminopimeloyl D ala D ala + NH3 -> H plus + ADP + Phosphate + Undecaprenyl diphospho N acetylmuramoyl N acetylglucosamine L alanyl D glutaminyl meso 2 6 diaminopimeloyl D alanyl D alanine | cytosol_0 | - | - | -
Peptidoglycan subunit synthesis | Undecaprenyl diphospho N acetylmuramoyl N acetylglucosamine L ala D glu meso 2 6 diaminopimeloyl D ala D ala + Peptidoglycan polymer n 1 subunits <-> Bactoprenyl diphosphate + Peptidoglycan polymer n subunits | cytosol_0 | - | - | -
O16 antigen polymerase periplasm | O16 antigenx2 undecaprenyl diphosphate + O16 antigen undecaprenyl diphosphate <-> Bactoprenyl diphosphate + O16 antigenx3 undecaprenyl diphosphate | cytosol_0 | - | - | -
undecaprenyl diphosphate phosphohydrolase | H2O + Bactoprenyl diphosphate -> 2 H plus + Phosphate + Undecaprenylphosphate | cytosol_0 | - | - | -
L serine hydro lyase adding homocysteine L cystathionine forming | L Serine + Homocysteine <-> H2O + L Cystathionine | cytosol_0 | - | - | -
D erythrose 4 phosphate NAD plus oxidoreductase | H2O + NAD + D Erythrose4 phosphate -> 2 H plus + NADH + 4 Phosphoerythronate | cytosol_0 | - | - | -
rxn45996 | H2O + 8S 3 8 cyclo 7 8 dihydroguanosine 5 triphosphate <-> PPi + Precursor Z | cytosol_0 | - | - | -
thiocarboxylated molybdopterin synthase cyclic pyranopterin monophosphate sulfurtransferase | Molybdopterin + 2 MPT Synthases -> H2O + Precursor Z + 2 Thiocarboxylated MPT synthases | cytosol_0 | - | - | -
Glycerophosphodiester phosphodiesterase | H2O + Glycerophosphoglycerol -> H plus + Glycerol 3 phosphate + Glycerol | cytosol_0 | - | - | -
sn glycerol 3 phosphate ubiquinone 8 oxidoreductase | Ubiquinone 8 + Glycerol 3 phosphate -> Ubiquinol 8 + Glycerone phosphate | cytosol_0 | - | - | -
glycerone phosphate phosphate lyase methylglyoxal forming | Glycerone phosphate -> Phosphate + 2 Oxopropanal | cytosol_0 | - | - | -
S Lactoylglutathione methylglyoxal lyase isomerizing | R S Lactoylglutathione <-> GSH + 2 Oxopropanal | cytosol_0 | - | - | -
Glycerone phosphate phosphohydrolase | H2O + Glycerone phosphate -> Phosphate + Glycerone | cytosol_0 | - | - | -
glycerol 3 phosphate dehydrogenase menaquinone 8 | Glycerol 3 phosphate + Menaquinone 8 -> Menaquinol 8 + Glycerone phosphate | cytosol_0 | - | - | -
Dimethyl sulfoxide reductase Menaquinol 8 | Menaquinol 8 + DMSO <-> H2O + Menaquinone 8 + Methyl sulfide | cytosol_0 | - | - | -
Dimethyl sulfoxide reductase Demethylmenaquinol 8 | 2 Demethylmenaquinol 8 + DMSO <-> H2O + 2 Demethylmenaquinone 8 + Methyl sulfide | cytosol_0 | - | - | -
anaerobic glycerol 3 phosphate dehydrogenase | Glycerol 3 phosphate + 2 Demethylmenaquinone 8 -> 2 Demethylmenaquinol 8 + Glycerone phosphate | cytosol_0 | - | - | -
dihydroorotic acid menaquinone 8 | Menaquinone 8 + S Dihydroorotate -> Menaquinol 8 + Orotate | cytosol_0 | - | - | -
Orotidine 5 phosphate diphosphate phospho alpha D ribosyl transferase | PRPP + Orotate -> PPi + H plus + Orotidylic acid | cytosol_0 | - | - | -
L Lactate dehydrogenase menaquinone | Menaquinone 8 + L Lactate -> Pyruvate + Menaquinol 8 | cytosol_0 | - | - | -
4 hydroxy 2 oxoglutarate glyoxylate lyase pyruvate forming | 4 Hydroxy 2 oxoglutarate <-> Pyruvate + Glyoxalate | cytosol_0 | - | - | -
pyruvate NAD plus 2 oxidoreductase CoA acetylating | CoA + Pyruvate + NAD -> Acetyl CoA + CO2 + NADH | cytosol_0 | - | - | -
acetyl CoA oxaloacetate C acetyltransferase thioester hydrolysing | Acetyl CoA + H2O + Oxaloacetate -> H plus + CoA + Citrate | cytosol_0 | - | - | -
citrate hydro lyase cis aconitate forming | Citrate <-> H2O + cis Aconitate | cytosol_0 | - | - | -
isocitrate hydro lyase cis aconitate forming | Isocitrate <-> H2O + cis Aconitate | cytosol_0 | - | - | -
Hexanoyl CoA acetyl CoA C acyltransferase | Acetyl CoA + Hexanoyl CoA <-> CoA + 3 Oxooctanoyl CoA | cytosol_0 | - | - | -
Acetyl CoA carbon dioxide ligase ADP forming | Acetyl CoA + Carboxybiotin carboxyl carrier protein -> Holo carboxylase + Malonyl CoA | cytosol_0 | - | - | -
biotin carboxyl carrier protein carbon dioxide ligase ADP forming | ATP + H2CO3 + Holo carboxylase -> H plus + ADP + Phosphate + Carboxybiotin carboxyl carrier protein | cytosol_0 | - | - | -
Octanoyl CoA acetyl CoA C acyltransferase | Acetyl CoA + Octanoyl CoA <-> CoA + 3 Oxodecanoyl CoA | cytosol_0 | - | - | -
myristoyl CoA acetylCoA C myristoyltransferase | Acetyl CoA + Myristoyl CoA <-> CoA + 3 Oxopalmitoyl CoA | cytosol_0 | - | - | -
Decanoyl CoA acetyl CoA C acyltransferase | Acetyl CoA + Decanoyl CoA <-> CoA + 3 Oxododecanoyl CoA | cytosol_0 | - | - | -
Acetyl CoA carbon dioxide ligase ADP forming | ATP + Acetyl CoA + H2CO3 -> H plus + ADP + Phosphate + Malonyl CoA | cytosol_0 | - | - | -
acetyl CoA propanoyl CoA 2 C acetyltransferase | Acetyl CoA + Propionyl CoA <-> CoA + 2 Methylacetoacetyl CoA | cytosol_0 | - | - | -
Acetyl CoA D glucosamine 1 phosphate N acetyltransferase | Acetyl CoA + D Glucosamine1 phosphate -> H plus + CoA + N Acetyl D glucosamine1 phosphate | cytosol_0 | - | - | -
UTP N acetyl alpha D glucosamine 1 phosphate uridylyltransferase | UTP + N Acetyl D glucosamine1 phosphate -> PPi + UDP N acetylglucosamine | cytosol_0 | - | - | -
UDP N acetyl D glucosamine 2 epimerase | UDP N acetylglucosamine + H2O -> UDP + N Acetyl D mannosamine | cytosol_0 | - | - | -
palmitoyl lipoteichoic acid synthesis n24 linked N acetylglucosamine substituted | 24 UDP N acetylglucosamine + Palmitoyllipoteichoic acid n24 linked unsubstituted <-> 24 UDP + Palmitoyllipoteichoic acid n24 linked N acetyl D glucosamine | cytosol_0 | - | - | -
anteisopentadecanoyl lipoteichoic acid synthesis n24 linked N acetylglucosamine substituted | 24 UDP N acetylglucosamine + Anteisopentadecanoyllipoteichoic acid n24 linked unsubstituted <-> 24 UDP + Anteisopentadecanoyllipoteichoic acid n24 linked N acetyl D glucosamine | cytosol_0 | - | - | -
UDP N acetyl D glucosamine 2 epimerase | UDP N acetylglucosamine <-> UDP N acetyl D mannosamine | cytosol_0 | - | - | -
isopentadecanoyl lipoteichoic acid synthesis n24 linked N acetylglucosamine substituted | 24 UDP N acetylglucosamine + Isopentadecanoyllipoteichoic acid n24 linked unsubstituted <-> 24 UDP + Isopentadecanoyllipoteichoic acid n24 linked N acetyl D glucosamine | cytosol_0 | - | - | -
stearoyl lipoteichoic acid synthesis n24 linked N acetylglucosamine substituted | 24 UDP N acetylglucosamine + Stearoyllipoteichoic acid n24 linked unsubstituted <-> 24 UDP + Stearoyllipoteichoic acid n24 linked N acetyl D glucosamine | cytosol_0 | - | - | -
isohexadecanoyl lipoteichoic acid synthesis n24 linked N acetylglucosamine substituted | 24 UDP N acetylglucosamine + Isohexadecanoyllipoteichoic acid n24 linked unsubstituted <-> 24 UDP + Isohexadecanoyllipoteichoic acid n24 linked N acetyl D glucosamine | cytosol_0 | - | - | -
myristoyl lipoteichoic acid synthesis n24 linked N acetylglucosamine substituted | 24 UDP N acetylglucosamine + Myristoyllipoteichoic acid n24 linked unsubstituted <-> 24 UDP + Myristoyllipoteichoic acid n24 linked N acetyl D glucosamine | cytosol_0 | - | - | -
isotetradecanoyl lipoteichoic acid synthesis n24 linked N acetylglucosamine substituted | 24 UDP N acetylglucosamine + Isotetradecanoyllipoteichoic acid n24 linked unsubstituted <-> 24 UDP + Isotetradecanoyllipoteichoic acid n24 linked N acetyl D glucosamine | cytosol_0 | - | - | -
Lauroyl CoA acetyl CoA C acyltransferase | Acetyl CoA + Lauroyl CoA <-> CoA + 3 Oxotetradecanoyl CoA | cytosol_0 | - | - | -
Acetyl CoA glycine C acetyltransferase | Glycine + Acetyl CoA -> CoA + L 2 Amino acetoacetate | cytosol_0 | - | - | -
RXN 13329c | NH3 + Glyoxalate -> H2O + Iminoglycine | cytosol_0 | - | - | -
isopentadecanoyl CDPdiacylglycerol sn glycerol 3 phosphate 3 phosphatidyltransferase | Glycerol 3 phosphate + CDP 1 2 diisopentadecanoylglycerol <-> CMP + Diisopentadecanoylphosphatidylglycerophosphate | cytosol_0 | - | - | -
isopentadecanoyl Phosphatidylglycerophosphate phosphohydrolase | H2O + Diisopentadecanoylphosphatidylglycerophosphate -> H plus + Phosphate + Diisopentadecanoylphosphatidylglycerol | cytosol_0 | - | - | -
anteisopentadecanoyl glycerol 3 phosphate O acyltransferase | Glycerol 3 phosphate + fa4coa -> CoA + 1 anteisopentadecanoyl sn glycerol 3 phosphate | cytosol_0 | - | - | -
isoheptadecanoyl glycerol 3 phosphate O acyltransferase | Glycerol 3 phosphate + fa11coa -> CoA + 1 isoheptadecanoyl sn glycerol 3 phosphate | cytosol_0 | - | - | -
anteisopentadecanoyl CDPdiacylglycerol sn glycerol 3 phosphate 3 phosphatidyltransferase | Glycerol 3 phosphate + CDP 1 2 dianteisopentadecanoylglycerol <-> CMP + Dianteisopentadecanoylphosphatidylglycerophosphate | cytosol_0 | - | - | -
anteisopentadecanoyl Phosphatidylglycerophosphate phosphohydrolase | H2O + Dianteisopentadecanoylphosphatidylglycerophosphate -> H plus + Phosphate + Dianteisopentadecanoylphosphatidylglycerol | cytosol_0 | - | - | -
Phosphatidylglycerol synthase n C16 0 | Glycerol 3 phosphate + CDP 1 2 dihexadecanoylglycerol <-> CMP + Phosphatidylglycerophosphate dihexadecanoyl | cytosol_0 | - | - | -
phosphatidylglycerol phosphate phosphatase periplasm n C16 0 | H2O + Phosphatidylglycerophosphate dihexadecanoyl -> H plus + Phosphate + Phosphatidylglycerol dihexadecanoyl | cytosol_0 | - | - | -
Phosphatidylglycerol synthase n C18 1 | Glycerol 3 phosphate + CDP 1 2 dioctadec 11 enoylglycerol <-> CMP + Phosphatidylglycerophosphate dioctadec 11 enoyl | cytosol_0 | - | - | -
phosphatidylglycerol phosphate phosphatase periplasm n C18 1 | H2O + Phosphatidylglycerophosphate dioctadec 11 enoyl -> H plus + Phosphate + Phosphatidylglycerol dioctadec 11 enoyl | cytosol_0 | - | - | -
isopentadecanoyl glycerol 3 phosphate O acyltransferase | Glycerol 3 phosphate + fa3coa -> CoA + 1 isopentadecanoyl sn glycerol 3 phosphate | cytosol_0 | - | - | -
isohexadecanoyl CDPdiacylglycerol sn glycerol 3 phosphate 3 phosphatidyltransferase | CDP 1 2 diisohexadecanoylglycerol + Glycerol 3 phosphate <-> CMP + Diisohexadecanoylphosphatidylglycerophosphate | cytosol_0 | - | - | -
isohexadecanoyl Phosphatidylglycerophosphate phosphohydrolase | H2O + Diisohexadecanoylphosphatidylglycerophosphate -> H plus + Phosphate + Diisohexadecanoylphosphatidylglycerol | cytosol_0 | - | - | -
glycerol 3 phosphate acyltransferase C12 0 | Glycerol 3 phosphate + Dodecanoyl ACP -> ACP + 1 dodecanoyl sn glycerol 3 phosphate | cytosol_0 | - | - | -
Phosphatidylglycerol synthase n C18 0 | Glycerol 3 phosphate + CDP 1 2 dioctadecanoylglycerol <-> CMP + Phosphatidylglycerophosphate dioctadecanoyl | cytosol_0 | - | - | -
phosphatidylglycerol phosphate phosphatase periplasm n C18 0 | H2O + Phosphatidylglycerophosphate dioctadecanoyl -> H plus + Phosphate + Phosphatidylglycerol dioctadecanoyl | cytosol_0 | - | - | -
stearoyl cardiolipin synthase | 2 Phosphatidylglycerol dioctadecanoyl -> Glycerol + Stearoylcardiolipin B subtilis | cytosol_0 | - | - | -
ATP glycerol 3 phosphotransferase | ATP + Glycerol -> H plus + ADP + Glycerol 3 phosphate | cytosol_0 | - | - | -
glycerol 3 phosphate acyltransferase C14 0 | Myristoyl ACP + Glycerol 3 phosphate -> ACP + 1 tetradecanoyl sn glycerol 3 phosphate | cytosol_0 | - | - | -
isotetradecanoyl glycerol 3 phosphate O acyltransferase | Glycerol 3 phosphate + fa1coa -> CoA + 1 isotetradecanoyl sn glycerol 3 phosphate | cytosol_0 | - | - | -
myristoyl glycerol 3 phosphate O acyltransferase | Myristoyl CoA + Glycerol 3 phosphate -> CoA + 1 tetradecanoyl sn glycerol 3 phosphate | cytosol_0 | - | - | -
isohexadecanoyl glycerol 3 phosphate O acyltransferase | fa6coa + Glycerol 3 phosphate -> CoA + 1 isohexadecanoyl sn glycerol 3 phosphate | cytosol_0 | - | - | -
Phosphatidylglycerol synthase n C14 1 | Glycerol 3 phosphate + CDP 1 2 ditetradec 7 enoylglycerol <-> CMP + Phosphatidylglycerophosphate ditetradec 7 enoyl | cytosol_0 | - | - | -
phosphatidylglycerol phosphate phosphatase periplasm n C14 1 | H2O + Phosphatidylglycerophosphate ditetradec 7 enoyl -> H plus + Phosphate + Phosphatidylglycerol ditetradec 7 enoyl | cytosol_0 | - | - | -
anteisoheptadecanoyl glycerol 3 phosphate O acyltransferase | Glycerol 3 phosphate + fa12coa -> CoA + 1 anteisoheptadecanoyl sn glycerol 3 phosphate | cytosol_0 | - | - | -
anteisoheptadecanoyl CDPdiacylglycerol sn glycerol 3 phosphate 3 phosphatidyltransferase | Glycerol 3 phosphate + CDP 1 2 dianteisoheptadecanoylglycerol <-> CMP + Dianteisoheptadecanoylphosphatidylglycerophosphate | cytosol_0 | - | - | -
anteisoheptadecanoyl Phosphatidylglycerophosphate phosphohydrolase | H2O + Dianteisoheptadecanoylphosphatidylglycerophosphate -> H plus + Phosphate + Dianteisoheptadecanoylphosphatidylglycerol | cytosol_0 | - | - | -
Phosphatidylglycerol synthase n C14 0 | Glycerol 3 phosphate + CDP 1 2 ditetradecanoylglycerol <-> CMP + Phosphatidylglycerophosphate ditetradecanoyl | cytosol_0 | - | - | -
phosphatidylglycerol phosphate phosphatase periplasm n C14 0 | H2O + Phosphatidylglycerophosphate ditetradecanoyl -> H plus + Phosphate + Phosphatidylglycerol ditetradecanoyl | cytosol_0 | - | - | -
isoheptadecanoyl CDPdiacylglycerol sn glycerol 3 phosphate 3 phosphatidyltransferase | Glycerol 3 phosphate + CDP 1 2 diisoheptadecanoylglycerol <-> CMP + Diisoheptadecanoylphosphatidylglycerophosphate | cytosol_0 | - | - | -
isoheptadecanoyl Phosphatidylglycerophosphate phosphohydrolase | H2O + Diisoheptadecanoylphosphatidylglycerophosphate -> H plus + Phosphate + Diisoheptadecanoylphosphatidylglycerol | cytosol_0 | - | - | -
isotetradecanoyl CDPdiacylglycerol sn glycerol 3 phosphate 3 phosphatidyltransferase | Glycerol 3 phosphate + CDP 1 2 diisotetradecanoylglycerol <-> CMP + Diisotetradecanoylphosphatidylglycerophosphate | cytosol_0 | - | - | -
isotetradecanoyl Phosphatidylglycerophosphate phosphohydrolase | H2O + Diisotetradecanoylphosphatidylglycerophosphate -> H plus + Phosphate + Diisotetradecanoylphosphatidylglycerol | cytosol_0 | - | - | -
Phosphatidylglycerol synthase n C12 0 | Glycerol 3 phosphate + CDP 1 2 didodecanoylglycerol <-> CMP + Phosphatidylglycerophosphate didodecanoyl | cytosol_0 | - | - | -
phosphatidylglycerol phosphate phosphatase periplasm n C14 0 | H2O + Phosphatidylglycerophosphate didodecanoyl -> H plus + Phosphate + Phosphatidylglycerol didodecanoyl | cytosol_0 | - | - | -
Phosphatidylglycerol synthase n C16 1 | Glycerol 3 phosphate + CDP 1 2 dihexadec 9 enoylglycerol <-> CMP + Phosphatidylglycerophosphate dihexadec 9 enoyl | cytosol_0 | - | - | -
phosphatidylglycerol phosphate phosphatase periplasm n C16 1 | H2O + Phosphatidylglycerophosphate dihexadec 9 enoyl -> H plus + Phosphate + Phosphatidylglycerol dihexadec 9 enoyl | cytosol_0 | - | - | -
2 acyl glycerophospho glycerol acyltransferase n C16 1 | ATP + hexadecenoate + 2 Acyl sn glycero 3 phosphoglycerol hexadec 9 enoyl -> PPi + H plus + AMP + Phosphatidylglycerol dihexadec 9 enoyl | cytosol_0 | - | - | -
fatty acid CoA ligase hexadecenoate peroxisomal | ATP + CoA + hexadecenoate -> PPi + AMP + Hexadecenoyl CoA | cytosol_0 | - | - | -
ATP IDP phosphotransferase | ATP + IDP <-> ADP + ITP | cytosol_0 | - | - | -
Inosine 5 triphosphate pyrophosphohydrolase | H2O + ITP -> PPi + 2 H plus + IMP | cytosol_0 | - | - | -
Inosine 5 monophosphate phosphohydrolase | IMP + H2O -> Phosphate + Inosine | cytosol_0 | - | - | -
IMP 1 2 hydrolase decyclizing | IMP + H2O <-> FAICAR | cytosol_0 | - | - | -
ITP phosphohydrolase | H2O + ITP -> H plus + Phosphate + IDP | cytosol_0 | - | - | -
2 Isopropylmalate hydro lyase | 2 Isopropylmalate <-> H2O + 2 Isopropylmaleate | cytosol_0 | - | - | -
3 Isopropylmalate hydro lyase | 3 Isopropylmalate <-> H2O + 2 Isopropylmaleate | cytosol_0 | - | - | -
decenoyl acyl carrier protein delta2 trans delta3 cis isomerase | 2E Decenoyl acp <-> cis 3 Decenoyl acyl carrier protein | cytosol_0 | - | - | -
dTTP cytidine 5 phosphotransferase | Cytidine + TTP -> H plus + CMP + dTDP | cytosol_0 | - | - | -
RXN0 5107c | H2O + TTP -> PPi + 2 H plus + dTMP | cytosol_0 | - | - | -
Thymidylate 5 phosphohydrolase | H2O + dTMP -> Phosphate + Thymidine | cytosol_0 | - | - | -
ATP thymidine 5 phosphotransferase | ATP + Thymidine -> H plus + ADP + dTMP | cytosol_0 | - | - | -
dTTP alpha D glucose 1 phosphate thymidylyltransferase | Glucose 1 phosphate + TTP -> PPi + dTDPglucose | cytosol_0 | - | - | -
dTDPglucose 4 6 hydro lyase | dTDPglucose -> H2O + dTDP 4 oxo 6 deoxy D glucose | cytosol_0 | - | - | -
dTDP 4 dehydro 6 deoxy D glucose 3 5 epimerase | dTDP 4 oxo 6 deoxy D glucose -> dTDP 4 oxo L rhamnose | cytosol_0 | - | - | -
ATP KDO lipid IVA 3 deoxy alpha D manno oct 2 ulopyranose 4 phosphotransferase | ATP + KDO lipid IVA -> H plus + ADP + 4 O Phospho alpha Kdo 2 6 lipid IVA | cytosol_0 | - | - | -
2 acyl glycerophospho glycerol acyltransferase n C18 1 | ATP + octadecenoate + 2 Acyl sn glycero 3 phosphoglycerol octadec 11 enoyl -> PPi + H plus + AMP + Phosphatidylglycerol dioctadec 11 enoyl | cytosol_0 | - | - | -
2 acyl glycerophospho ethanolamine acyltransferase n C18 1 | ATP + octadecenoate + 2 Acyl sn glycero 3 phosphoethanolamine octadec 11 enoyl -> PPi + H plus + AMP + phosphatidylethanolamine dioctadec 11 enoyl | cytosol_0 | - | - | -
fatty acid CoA ligase octadecenoate | ATP + CoA + octadecenoate -> PPi + AMP + Octadecenoyl CoA | cytosol_0 | - | - | -
5 Phosphoribosylformylglycinamide L glutamine amido ligase ADP forming | ATP + H2O + L Glutamine + N Formyl GAR -> H plus + ADP + Phosphate + L Glutamate + 5 Phosphoribosylformylglycinamidine | cytosol_0 | - | - | -
3 Phosphoserine 2 oxoglutarate aminotransferase | 2 Oxoglutarate + phosphoserine <-> L Glutamate + 3 Phosphonooxypyruvate | cytosol_0 | - | - | -
7 8 dihydropteroate L glutamate ligase ADP forming | Dihydropteroate + ATP + L Glutamate -> H plus + ADP + Phosphate + Dihydrofolate | cytosol_0 | - | - | -
Tetrahydrofolate L glutamate gamma ligase ADP forming | ATP + L Glutamate + Tetrahydrofolate -> H plus + ADP + Phosphate + THF L glutamate | cytosol_0 | - | - | -
O Phospho 4 hydroxy L threonine 2 oxoglutarate aminotransferase | 2 Oxoglutarate + 4 Phosphonooxy threonine <-> L Glutamate + 2 Oxo 3 hydroxy 4 phosphobutanoate | cytosol_0 | - | - | -
N Succinyl L 2 6 diaminoheptanedioate 2 oxoglutarate amino transferase | L Glutamate + N Succinyl L 2 amino 6 oxopimelate -> 2 Oxoglutarate + N Succinyl L 2 6 diaminopimelate | cytosol_0 | - | - | -
2 Formamido N1 5 phosphoribosylacetamidine cyclo ligase ADP forming | ATP + 5 Phosphoribosylformylglycinamidine -> H plus + ADP + Phosphate + AIR | cytosol_0 | - | - | -
5 amino 1 5 phospho D ribosylimidazole carbon dioxide ligase ADP forming | ATP + H2CO3 + AIR -> H plus + ADP + Phosphate + 5 phosphoribosyl 5 carboxyaminoimidazole | cytosol_0 | - | - | -
5 carboxyamino 1 5 phospho D ribosylimidazole carboxymutase | 5 phosphoribosyl 5 carboxyaminoimidazole <-> 5 Phosphoribosyl 4 carboxy 5 aminoimidazole | cytosol_0 | - | - | -
1 5 Phosphoribosyl 5 amino 4 carboxyimidazole L aspartate ligase ADP forming | ATP + L Aspartate + 5 Phosphoribosyl 4 carboxy 5 aminoimidazole -> H plus + ADP + Phosphate + SAICAR | cytosol_0 | - | - | -
D arabinose 5 phosphate aldose ketose isomerase | D Arabinose5 phosphate <-> D Ribulose5 phosphate | cytosol_0 | - | - | -
ATP D ribulose 5 phosphate 1 phosphotransferase | ATP + D Ribulose5 phosphate -> H plus + ADP + D Ribulose 1 5 bisphosphate | cytosol_0 | - | - | -